A KEGG organism pathway
Organism: Streptococcus suis A7 (serotype 2) (Prokaryotes > Bacteria > Bacilli > Streptococcus)
The steps and any description are KEGG's general ones. This genome's genes are matched to them by orthology.

Reactions
* L-Glutamate <=> Ammonia + 2-Oxoglutarate. L-Glutamate + NADP+ + H2O <=> 2-Oxoglutarate + Ammonia + NADPH + H+ (R00248, EC 1.4.1.4). Catalysed by glutamate dehydrogenase (NADP+): SSUA7_0232.
* L-Glutamate => L-Glutamine. ATP + L-Glutamate + Ammonia <=> ADP + Orthophosphate + L-Glutamine (R00253, EC 6.3.1.2). Catalysed by glutamine synthetase: SSUA7_0153.
* L-Glutamine => Ammonia + L-Glutamate. L-Glutamine + H2O <=> L-Glutamate + Ammonia (R00256, EC 6.3.5.5). Catalysed by carbamoyl-phosphate synthase large subunit: carB (SSUA7_0735); carbamoyl-phosphate synthase small subunit: SSUA7_0734.
* L-Glutamine => Carbamoyl phosphate. 2 ATP + L-Glutamine + HCO3- + H2O <=> 2 ADP + Orthophosphate + L-Glutamate + Carbamoyl phosphate (R00575, EC 6.3.5.5). Catalysed by carbamoyl-phosphate synthase large subunit: carB; carbamoyl-phosphate synthase small subunit: SSUA7_0734.
* L-Glutamine => D-Glucosamine 6-phosphate. L-Glutamine + D-Fructose 6-phosphate <=> L-Glutamate + D-Glucosamine 6-phosphate (R00768, EC 2.6.1.16). Catalysed by glutamine---fructose-6-phosphate transaminase (isomerizing): SSUA7_0504.
* L-Glutamine => 5-Phosphoribosylamine. 5-Phosphoribosylamine + Diphosphate + L-Glutamate <=> L-Glutamine + 5-Phospho-alpha-D-ribose 1-diphosphate + H2O (R01072, EC 2.4.2.14). Catalysed by amidophosphoribosyltransferase: SSUA7_0029.
* L-Alanine <=> Pyruvate. L-Alanine + 2-Oxoglutarate <=> Pyruvate + L-Glutamate (R00258, EC 2.6.1.2). Catalysed by alanine-synthesizing transaminase: SSUA7_0322.
* L-Aspartate => L-Asparagine. ATP + L-Aspartate + Ammonia <=> AMP + Diphosphate + L-Asparagine (R00483, EC 6.3.1.1). Catalysed by aspartate--ammonia ligase: SSUA7_0424.
* L-Asparagine => L-Aspartate. L-Asparagine + H2O <=> L-Aspartate + Ammonia (R00485, EC 3.5.1.1). Catalysed by L-asparaginase: SSUA7_0318.
* L-Asparagine => 2-Oxosuccinamate. L-Asparagine + 2-Oxo acid <=> 2-Oxosuccinamate + L-Amino acid (R01346, EC 2.6.1.14). Catalysed by asparagine---oxo-acid transaminase: SSUA7_0569.
* L-Aspartate => N6-(1,2-Dicarboxyethyl)-AMP. GTP + IMP + L-Aspartate <=> GDP + Orthophosphate + N6-(1,2-Dicarboxyethyl)-AMP (R01135, EC 6.3.4.4). Catalysed by adenylosuccinate synthase: SSUA7_1786.
* N6-(1,2-Dicarboxyethyl)-AMP => Fumarate. N6-(1,2-Dicarboxyethyl)-AMP <=> Fumarate + AMP (R01083, EC 4.3.2.2). Catalysed by adenylosuccinate lyase: SSUA7_0038.
* L-Aspartate => N-Carbamoyl-L-aspartate. Carbamoyl phosphate + L-Aspartate <=> Orthophosphate + N-Carbamoyl-L-aspartate (R01397, EC 2.1.3.2). Catalysed by aspartate carbamoyltransferase catalytic subunit: pyrB (SSUA7_0733).
* L-Aspartate => N-(L-Arginino)succinate. ATP + L-Citrulline + L-Aspartate <=> AMP + Diphosphate + N-(L-Arginino)succinate (R01954, EC 6.3.4.5). Catalysed by argininosuccinate synthase: SSUA7_1839.
* N-(L-Arginino)succinate => Fumarate. N-(L-Arginino)succinate <=> Fumarate + L-Arginine (R01086, EC 4.3.2.1). Catalysed by argininosuccinate lyase: SSUA7_1838.

Compounds on the reference map, across all species
Ammonia; Pyruvate; L-Glutamate; 2-Oxoglutarate; Oxaloacetate; L-Alanine; Succinate; L-Aspartate; L-Glutamine; Fumarate; L-Asparagine; Citrate; Carbamoyl phosphate; Succinate semialdehyde; 4-Aminobutanoate; D-Glucosamine 6-phosphate; D-Aspartate; N-Carbamoyl-L-aspartate; 2-Oxoglutaramate; N-Acetyl-L-aspartate; 2-Oxosuccinamate; 5-Phosphoribosylamine; N-(L-Arginino)succinate; N6-(1,2-Dicarboxyethyl)-AMP; (S)-1-Pyrroline-5-carboxylate; N-Acetylaspartylglutamate; beta-Citryl-L-glutamate; N-Acetylaspartylglutamylglutamate

Name of this pathway: Alanine, aspartate and glutamate metabolism - Streptococcus suis A7 (serotype 2)
KEGG pathway ssf00250
Class: Metabolism > Amino acid metabolism

Related pathways
* Glycolysis / Gluconeogenesis; Citrate cycle (TCA cycle); Arginine biosynthesis; Purine metabolism; Pyrimidine metabolism; Glycine, serine and threonine metabolism; Monobactam biosynthesis; Lysine biosynthesis; Arginine and proline metabolism; Cyanoamino acid metabolism; D-Amino acid metabolism; Glutathione metabolism; Amino sugar and nucleotide sugar metabolism; Pyruvate metabolism; Glyoxylate and dicarboxylate metabolism; Butanoate metabolism; C5-Branched dibasic acid metabolism; Nicotinate and nicotinamide metabolism; Pantothenate and CoA biosynthesis; Nitrogen metabolism
